One subsystem of BiGGr 562_63894, a genome-scale metabolic model of Escherichia coli (genome 562.63894): 301 reactions and 237 genes (part 2 of 2).
The model file names no subsystems; reactions are grouped by the subsystem or pathway that their identifiers have in BiGG, VMH, KEGG or MetaCyc, so a group may be only a fragment of its pathway.

157. L-methionine R-oxide transport via ABC system (periplasm)
   ATP(4-) [cytosol] + H2O [cytosol] + L-methionine (R)-S-oxide [periplasm] => ADP(3-) [cytosol] + hydron [cytosol] + L-methionine (R)-S-oxide [cytosol] + phosphate [cytosol]

158. methanesulfonate transport via ABC system (periplasm)
   ATP(4-) [cytosol] + H2O [cytosol] + methanesulfonate [periplasm] => ADP(3-) [cytosol] + hydron [cytosol] + methanesulfonate [cytosol] + phosphate [cytosol]
   Genes: PGOJNJHH_00975 and PGOJNJHH_00978 and PGOJNJHH_00976

159. maltose transport via ABC system (periplasm), EC 3.6.3.19
   ATP(4-) [cytosol] + H2O [cytosol] + maltose [periplasm] => ADP(3-) [cytosol] + hydron [cytosol] + maltose [cytosol] + phosphate [cytosol]
   Genes: PGOJNJHH_04363 and PGOJNJHH_04366 and PGOJNJHH_04362 and PGOJNJHH_04364

160. mannitol transport via PEP:Pyr PTS (periplasm)
   D-mannitol [periplasm] + phosphonatoenolpyruvate [cytosol] => D-mannitol 1-phosphate(2-) [cytosol] + pyruvate [cytosol]
   Genes: (PGOJNJHH_02577 and PGOJNJHH_03955 and PGOJNJHH_02578) or (PGOJNJHH_02577 and PGOJNJHH_03192 and PGOJNJHH_03191 and PGOJNJHH_02578) or (PGOJNJHH_02577 and PGOJNJHH_02919 and PGOJNJHH_02917 and PGOJNJHH_02918 and PGOJNJHH_02578)

161. NMN permease (periplasm)
   NMN(-) [periplasm] => NMN(-) [cytosol]
   Genes: PGOJNJHH_00745

162. Pantothenate sodium symporter (periplasm)
   sodium(1+) [periplasm] + (R)-pantothenate [periplasm] => sodium(1+) [cytosol] + (R)-pantothenate [cytosol]
   Genes: PGOJNJHH_03615

163. L-proline transport via ABC system (periplasm)
   ATP(4-) [cytosol] + H2O [cytosol] + L-proline [periplasm] => ADP(3-) [cytosol] + hydron [cytosol] + phosphate [cytosol] + L-proline [cytosol]
   Genes: PGOJNJHH_02892 and PGOJNJHH_06428 and PGOJNJHH_02893

164. putrescine transport via ABC system (periplasm), EC 3.6.3.31
   ATP(4-) [cytosol] + H2O [cytosol] + 1,4-butanediammonium [periplasm] => ADP(3-) [cytosol] + hydron [cytosol] + phosphate [cytosol] + 1,4-butanediammonium [cytosol]
   Genes: (PGOJNJHH_00881 and PGOJNJHH_00882 and PGOJNJHH_00884 and PGOJNJHH_00883) or (PGOJNJHH_01185 and PGOJNJHH_01186 and PGOJNJHH_01184 and PGOJNJHH_01183)

165. L-carnitine transport via ABC system (periplasm)
   ATP(4-) [cytosol] + (R)-carnitine [periplasm] + H2O [cytosol] => ADP(3-) [cytosol] + (R)-carnitine [cytosol] + hydron [cytosol] + phosphate [cytosol]
   Genes: PGOJNJHH_02893 and PGOJNJHH_02892 and PGOJNJHH_06428

166. crotonobetaine transport via ABC system (periplasm)
   ATP(4-) [cytosol] + (E)-4-(trimethylammonio)but-2-enoate [periplasm] + H2O [cytosol] => ADP(3-) [cytosol] + (E)-4-(trimethylammonio)but-2-enoate [cytosol] + hydron [cytosol] + phosphate [cytosol]
   Genes: PGOJNJHH_06428 and PGOJNJHH_02892 and PGOJNJHH_02893

167. D-ribose transport via ABC system (periplasm), EC 3.6.3.17
   ATP(4-) [cytosol] + H2O [cytosol] + D-ribofuranose [periplasm] => ADP(3-) [cytosol] + hydron [cytosol] + phosphate [cytosol] + D-ribofuranose [cytosol]
   Genes: (PGOJNJHH_04631 and PGOJNJHH_04629 and PGOJNJHH_04630 and PGOJNJHH_04632) or (PGOJNJHH_04080 and PGOJNJHH_04081 and PGOJNJHH_04079 and PGOJNJHH_04078)

168. Glycerol-3-phosphate : phosphate antiporter (periplasm)
   sn-glycerol 3-phosphate(2-) [periplasm] + phosphate [cytosol] => sn-glycerol 3-phosphate(2-) [cytosol] + phosphate [periplasm]
   Genes: PGOJNJHH_02407

169. glycolate transport via sodium symport (periplasm)
   glycolate [periplasm] + sodium(1+) [periplasm] => glycolate [cytosol] + sodium(1+) [cytosol]
   Genes: PGOJNJHH_04414

170. glycerol transport via channel (periplasm)
   glycerol [cytosol] <=> glycerol [periplasm]
   Genes: PGOJNJHH_04261

171. H2O transport via diffusion (periplasm)
   H2O [periplasm] <=> H2O [cytosol]
   Genes: PGOJNJHH_00909

172. L-glutamine transport via ABC system (periplasm), EC 3.6.3.21
   ATP(4-) [cytosol] + L-glutamine [periplasm] + H2O [cytosol] => ADP(3-) [cytosol] + L-glutamine [cytosol] + hydron [cytosol] + phosphate [cytosol]
   Genes: PGOJNJHH_00830 and PGOJNJHH_00828 and PGOJNJHH_00829

173. L-glutamate transport via ABC system (periplasm), EC 3.6.3.21
   ATP(4-) [cytosol] + L-glutamate(1-) [periplasm] + H2O [cytosol] => ADP(3-) [cytosol] + L-glutamate(1-) [cytosol] + hydron [cytosol] + phosphate [cytosol]
   Genes: PGOJNJHH_00642 and PGOJNJHH_00644 and PGOJNJHH_00643 and PGOJNJHH_00641

174. L-histidine transport via ABC system (periplasm), EC 3.6.3.21
   ATP(4-) [cytosol] + H2O [cytosol] + L-histidine zwitterion [periplasm] => ADP(3-) [cytosol] + hydron [cytosol] + L-histidine zwitterion [cytosol] + phosphate [cytosol]
   Genes: PGOJNJHH_02480 and PGOJNJHH_02479 and PGOJNJHH_02481 and PGOJNJHH_02482

175. Na+/glutamate symport (periplasm)
   L-glutamate(1-) [periplasm] + sodium(1+) [periplasm] => L-glutamate(1-) [cytosol] + sodium(1+) [cytosol]
   Genes: PGOJNJHH_04006

176. Glyceraldehyde facilitated diffusion (periplasm)
   D-glyceraldehyde [periplasm] <=> D-glyceraldehyde [cytosol]
   Genes: PGOJNJHH_04261

177. D-glucose transport via PEP:Pyr PTS (periplasm)
   D-glucopyranose [periplasm] + phosphonatoenolpyruvate [cytosol] => D-glucopyranose 6-phosphate(2-) [cytosol] + pyruvate [cytosol]
   Genes: (PGOJNJHH_01694 and PGOJNJHH_02577 and PGOJNJHH_02579 and PGOJNJHH_02578) or (PGOJNJHH_01157 and PGOJNJHH_02578 and PGOJNJHH_02577 and PGOJNJHH_02579) or (PGOJNJHH_01910 and PGOJNJHH_02577 and PGOJNJHH_01909 and PGOJNJHH_01908 and PGOJNJHH_02578)

178. Urea transport via facilitate diffusion (periplasm)
   carbamimidic acid [periplasm] <=> carbamimidic acid [cytosol]
   Genes: PGOJNJHH_04261

179. D-galactose transport via ABC system (periplasm), EC 3.6.3.17
   ATP(4-) [cytosol] + alpha-D-galactose [periplasm] + H2O [cytosol] => ADP(3-) [cytosol] + alpha-D-galactose [cytosol] + hydron [cytosol] + phosphate [cytosol]
   Genes: (PGOJNJHH_02310 and PGOJNJHH_02311 and PGOJNJHH_02312) or (PGOJNJHH_04629 and PGOJNJHH_04631 and PGOJNJHH_04630 and PGOJNJHH_04632)

180. arsenite efflux via ATP hydrolysis (periplasm), EC 3.6.3.16
   arsenite(3-) [cytosol] + ATP(4-) [cytosol] + H2O [cytosol] => ADP(3-) [cytosol] + arsenite(3-) [periplasm] + hydron [cytosol] + phosphate [cytosol]
   Genes: PGOJNJHH_05368

181. cellobiose transport via PEP:Pyr PTS
   cellobiose [extracellular space] + phosphonatoenolpyruvate [cytosol] => 6-phosphonato-beta-D-glucosyl-(1->4)-D-glucose(2-) [cytosol] + pyruvate [cytosol]
   Genes: PGOJNJHH_02578 and PGOJNJHH_01829 and PGOJNJHH_01828 and PGOJNJHH_01827 and PGOJNJHH_02577

182. D-mannose transport via PEP:Pyr PTS (periplasm)
   D-mannopyranose [periplasm] + phosphonatoenolpyruvate [cytosol] => alpha-D-mannose 6-phosphate(2-) [cytosol] + pyruvate [cytosol]
   Genes: PGOJNJHH_01910 and PGOJNJHH_01909 and PGOJNJHH_01908 and PGOJNJHH_02578 and PGOJNJHH_02577

183. maltose transport via PEP:Pyr PTS (periplasm)
   maltose [periplasm] + phosphonatoenolpyruvate [cytosol] => alpha-maltose 6'-phosphate(2-) [cytosol] + pyruvate [cytosol]
   Genes: PGOJNJHH_01694 and PGOJNJHH_02579 and PGOJNJHH_02577 and PGOJNJHH_02578

184. D-cysteine uptake via ABC system (periplasm)
   ATP(4-) [cytosol] + D-cysteine zwitterion [periplasm] + H2O [cytosol] => ADP(3-) [cytosol] + D-cysteine zwitterion [cytosol] + hydron [cytosol] + phosphate [cytosol]

185. D-glucose transport via ABC system (periplasm), EC 3.6.3.17
   ATP(4-) [cytosol] + D-glucopyranose [periplasm] + H2O [cytosol] => ADP(3-) [cytosol] + D-glucopyranose [cytosol] + hydron [cytosol] + phosphate [cytosol]
   Genes: PGOJNJHH_02311 and PGOJNJHH_02310 and PGOJNJHH_02312

186. O-Acetyl-L-serine export via facilitated transport
   O-acetyl-L-serine [cytosol] => O-acetyl-L-serine [periplasm]
   Genes: PGOJNJHH_02815 or PGOJNJHH_01635

187. phosphatidate transport via ABC system (n-C16:0, periplasm)
   ATP(4-) [cytosol] + H2O [cytosol] + 1,2-dihexadecanoyl-sn-glycerol-3-phosphate(2-) [cytosol] => ADP(3-) [cytosol] + hydron [cytosol] + 1,2-dihexadecanoyl-sn-glycerol-3-phosphate(2-) [periplasm] + phosphate [cytosol]
   Genes: PGOJNJHH_00956

188. D-alanyl-D-alanine (DalaDala) transport via ABC system (periplasm)
   D-alanyl-D-alanine zwitterion [periplasm] + ATP(4-) [cytosol] + H2O [cytosol] => ADP(3-) [cytosol] + D-alanyl-D-alanine zwitterion [cytosol] + hydron [cytosol] + phosphate [cytosol]
   Genes: PGOJNJHH_01552 and PGOJNJHH_01551 and PGOJNJHH_01548 and PGOJNJHH_01550 and PGOJNJHH_01549

189. 1,2 diacylglycerol transport via flipping (periplasm to cytoplasm, n-C14:1)
   1,2-di-(7Z-tetradecenoyl)-sn-glycerol [periplasm] => 1,2-di-(7Z-tetradecenoyl)-sn-glycerol [cytosol]

190. Fructose transport via PEP:Pyr PTS (f6p generating) (periplasm)
   beta-D-fructofuranose [periplasm] + phosphonatoenolpyruvate [cytosol] => beta-D-fructofuranose 6-phosphate(2-) [cytosol] + pyruvate [cytosol]
   Genes: PGOJNJHH_01909 and PGOJNJHH_01908 and PGOJNJHH_02578 and PGOJNJHH_01910 and PGOJNJHH_02577

191. (S)-Propane-1,2-diol facilitated transport (periplasm)
   (S)-propane-1,2-diol [periplasm] <=> (S)-propane-1,2-diol [cytosol]

192. D-glucosamine transport via PEP:Pyr PTS (periplasm)
   2-ammonio-2-deoxy-D-glucopyranose [periplasm] + phosphonatoenolpyruvate [cytosol] => alpha-D-glucosamine 6-phosphate(1-) [cytosol] + pyruvate [cytosol]
   Genes: PGOJNJHH_02577 and PGOJNJHH_02578 and PGOJNJHH_01910 and PGOJNJHH_01908 and PGOJNJHH_01909

193. (R)-Propane-1,2-diol facilitated transport (periplasm)
   (R)-propane-1,2-diol [periplasm] <=> (R)-propane-1,2-diol [cytosol]

194. KDO(2)-lipid IV A transport via ABC system (periplasm)
   ATP(4-) [cytosol] + H2O [cytosol] + (KDO)2-lipid IVA(6-) [cytosol] => ADP(3-) [cytosol] + hydron [cytosol] + (KDO)2-lipid IVA(6-) [periplasm] + phosphate [cytosol]
   Genes: PGOJNJHH_00956

195. propanal transport via channel (periplasm)
   propanal [cytosol] <=> propanal [periplasm]

196. phosphatidylethanolamine transport via ABC system (n-C16:0, periplasm)
   ATP(4-) [cytosol] + H2O [cytosol] + 1,2-dihexadecanoyl-sn-glycero-3-phosphoethanolamine zwitterion [cytosol] => ADP(3-) [cytosol] + hydron [cytosol] + 1,2-dihexadecanoyl-sn-glycero-3-phosphoethanolamine zwitterion [periplasm] + phosphate [cytosol]
   Genes: PGOJNJHH_00956

197. 1,2 diacylglycerol transport via flipping (periplasm to cytoplasm, n-C14:0)
   1,2 ditetradecanoylglycerol [periplasm] => 1,2 ditetradecanoylglycerol [cytosol]

198. 1,2 diacylglycerol transport via flipping (periplasm to cytoplasm, n-C16:0)
   1,2-dipalmitoyl-sn-glycerol [periplasm] => 1,2-dipalmitoyl-sn-glycerol [cytosol]

199. 1,2 diacylglycerol transport via flipping (periplasm to cytoplasm, n-C18:0)
   1,2-dioctadecanoyl-sn-glycerol [periplasm] => 1,2-dioctadecanoyl-sn-glycerol [cytosol]

200. phosphatidate transport via ABC system (n-C14:0, periplasm)
   ATP(4-) [cytosol] + H2O [cytosol] + 1,2-dimyrsitoylphosphatidate(2-) [cytosol] => ADP(3-) [cytosol] + hydron [cytosol] + 1,2-dimyrsitoylphosphatidate(2-) [periplasm] + phosphate [cytosol]
   Genes: PGOJNJHH_00956

201. 1,2 diacylglycerol transport via flipping (periplasm to cytoplasm, n-C12:0)
   1,2-dilauroyl-sn-glycerol [periplasm] => 1,2-dilauroyl-sn-glycerol [cytosol]

202. 2-Acyl-sn-glycero-3-phosphoethanolamine (n-C14:0) transporter via facilitated diffusion (periplasm)
   PE(0:0/14:0) [periplasm] => PE(0:0/14:0) [cytosol]
   Genes: PGOJNJHH_03069

203. 2-Acyl-sn-glycero-3-phosphoethanolamine (n-C16:0) transporter via facilitated diffusion (periplasm)
   2-hexadecanoyl-sn-glycero-3-phosphoethanolamine zwitterion [periplasm] => 2-hexadecanoyl-sn-glycero-3-phosphoethanolamine zwitterion [cytosol]
   Genes: PGOJNJHH_03069

204. 2-Acyl-sn-glycero-3-phosphoethanolamine (n-C18:0) transporter via facilitated diffusion (periplasm)
   2-octadecanoyl-sn-glycero-3-phosphoethanolamine [periplasm] => 2-octadecanoyl-sn-glycero-3-phosphoethanolamine [cytosol]
   Genes: PGOJNJHH_03069

205. phosphatidylethanolamine transport via ABC system (n-C18:0, periplasm)
   ATP(4-) [cytosol] + H2O [cytosol] + 1,2-distearoylphosphatidylethanolamine zwitterion [cytosol] => ADP(3-) [cytosol] + hydron [cytosol] + 1,2-distearoylphosphatidylethanolamine zwitterion [periplasm] + phosphate [cytosol]
   Genes: PGOJNJHH_00956

206. 1,2 diacylglycerol transport via flipping (periplasm to cytoplasm, n-C16:1)
   1,2-di-palmitoleoyl-2-sn-glycerol [periplasm] => 1,2-di-palmitoleoyl-2-sn-glycerol [cytosol]

207. 1,2 diacylglycerol transport via flipping (periplasm to cytoplasm, n-C18:1)
   1,2-di-[(11Z)-octadecenoyl]glycerol [periplasm] => 1,2-di-[(11Z)-octadecenoyl]glycerol [cytosol]

208. D-xylonate reversible tranposrt (periplasm)
   D-xylonate [periplasm] <=> D-xylonate [cytosol]

209. 2-Deoxy-D-glucose transport via PEP:Pyr PTS (periplasm)
   2-deoxy-D-glucopyranose [periplasm] + phosphonatoenolpyruvate [cytosol] => 2-deoxy-D-glucopyranose 6-phosphate(2-) [cytosol] + pyruvate [cytosol]
   Genes: PGOJNJHH_02577 and PGOJNJHH_01908 and PGOJNJHH_01910 and PGOJNJHH_02578 and PGOJNJHH_01909

210. pyridoxal import
   pyridoxal [periplasm] => pyridoxal [cytosol]

211. Na+/ 2,3-Dioxo-L-gulonate symport (periplasm)
   2,3-diketogulonate [periplasm] + sodium(1+) [periplasm] => 2,3-diketogulonate [cytosol] + sodium(1+) [cytosol]
   Genes: PGOJNJHH_03927 and PGOJNJHH_03930 and PGOJNJHH_03929

212. pyridoxine import
   pyridoxine [periplasm] => pyridoxine [cytosol]

213. pyridoxamine import
   pyridoxaminium(1+) [periplasm] => pyridoxaminium(1+) [cytosol]

214. chitobiose transport via PEP:Pyr PTS (periplasm)
   N,N'-diacetylchitobiose [periplasm] + phosphonatoenolpyruvate [cytosol] => diacetylchitobiose-6'-phosphate(2-) [cytosol] + pyruvate [cytosol]
   Genes: PGOJNJHH_01829 and PGOJNJHH_01828 and PGOJNJHH_01827 and PGOJNJHH_02577 and PGOJNJHH_02578

215. F- efflux transport
   fluoride [cytosol] => fluoride [periplasm]
   Genes: PGOJNJHH_00621

216. 2,3-dihydroxypropane 1-sulfonate transporter
   3-sulfopropanediol(1-) [cytosol] => 3-sulfopropanediol(1-) [periplasm]
   Genes: PGOJNJHH_04199

217. sulfoquinovose transporter
   6-sulfo-alpha-D-quinovose(1-) [periplasm] => 6-sulfo-alpha-D-quinovose(1-) [cytosol]
   Genes: PGOJNJHH_04198

218. Quinate transport (periplasm)
   (-)-quinic acid [periplasm] <=> (-)-quinic acid [cytosol]

219. cystine efflux transport
   L-cystine [cytosol] => L-cystine [periplasm]
   Genes: PGOJNJHH_04282

220. pseudouridine transport via permease
   pseudouridine [periplasm] => pseudouridine [cytosol]
   Genes: PGOJNJHH_02326

221. Methane Transport(periplasm)
   methane [cytosol] => methane [periplasm]

222. copper transport out via permease (no H+)
   copper(1+) [cytosol] => copper(1+) [periplasm]
   Genes: PGOJNJHH_03650 or PGOJNJHH_01436 or PGOJNJHH_00566 or PGOJNJHH_04549 or PGOJNJHH_03177

223. CO2 transporter via diffusion (periplasm)
   CO2 [periplasm] <=> CO2 [cytosol]
   Genes: none (spontaneous)

224. acetaldehyde reversible transport (periplasm)
   acetaldehyde [periplasm] <=> acetaldehyde [cytosol]
   Genes: none (spontaneous)

225. formaldehyde transport via diffusion (periplasm)
   formaldehyde [periplasm] <=> formaldehyde [cytosol]
   Genes: none (spontaneous)

226. h2s transport (periplasm)
   hydrogen sulfide [cytosol] => hydrogen sulfide [periplasm]
   Genes: none (spontaneous)

227. hydrogen transport diffusion (periplasm)
   dihydrogen [periplasm] <=> dihydrogen [cytosol]
   Genes: none (spontaneous)

228. Methanol reversible transport via diffusion (periplasm)
   methanol [periplasm] <=> methanol [cytosol]
   Genes: none (spontaneous)

229. ethanol reversible transport via diffusion (periplasm)
   ethanol [periplasm] <=> ethanol [cytosol]
   Genes: none (spontaneous)

230. Dimethyl sulfoxide transport via diffusion (periplasm)
   dimethyl sulfoxide [periplasm] <=> dimethyl sulfoxide [cytosol]
   Genes: none (spontaneous)

231. sucrose transport via PEP:Pyr  (periplasm)
   phosphonatoenolpyruvate [cytosol] + sucrose [periplasm] => pyruvate [cytosol] + sucrose 6(F)-phosphate(2-) [cytosol]
   Genes: GAP

232. taurine transport via ABC system (periplasm), EC 3.6.3.36
   ATP(4-) [cytosol] + H2O [cytosol] + taurine [periplasm] => ADP(3-) [cytosol] + hydron [cytosol] + phosphate [cytosol] + taurine [cytosol]
   Genes: GAP

233. Cob(1)alamin transport via ABC system (periplasm), EC 3.6.3.33
   ATP(4-) [cytosol] + cob(I)alamin(1-) [periplasm] + H2O [cytosol] => ADP(3-) [cytosol] + cob(I)alamin(1-) [cytosol] + hydron [cytosol] + phosphate [cytosol]
   Genes: GAP

234. D-allose transport via ABC system (periplasm)
   aldehydo-D-allose [periplasm] + ATP(4-) [cytosol] + H2O [cytosol] => ADP(3-) [cytosol] + aldehydo-D-allose [cytosol] + hydron [cytosol] + phosphate [cytosol]
   Genes: GAP

235. Mannose-6-phosphate transport via phosphate antiport (periplasm)
   alpha-D-mannose 6-phosphate(2-) [periplasm] + 2 phosphate [cytosol] => alpha-D-mannose 6-phosphate(2-) [cytosol] + 2 phosphate [periplasm]
   Genes: GAP

236. 2-O-alpha-mannosyl-D-glycerate transport via PEP:Pyr PTS (periplasm)
   2-(alpha-D-mannosyl)-D-glycerate [periplasm] + phosphonatoenolpyruvate [cytosol] => 2-O-(6-phospho-alpha-D-mannosyl)-D-glycerate [cytosol] + pyruvate [cytosol]
   Genes: GAP

237. Cobinamide transport via ABC system (uptake, periplasm), EC 3.6.3.33
   ATP(4-) [cytosol] + cobinamide [periplasm] + H2O [cytosol] => ADP(3-) [cytosol] + cobinamide [cytosol] + hydron [cytosol] + phosphate [cytosol]
   Genes: GAP

238. Na+/Proline-L symporter (periplasm)
   sodium(1+) [periplasm] + L-proline [periplasm] => sodium(1+) [cytosol] + L-proline [cytosol]
   Genes: GAP

239. Adenosylcobalamin transport via ABC system (periplasm)
   cobamamide [periplasm] + ATP(4-) [cytosol] + H2O [cytosol] => cobamamide [cytosol] + ADP(3-) [cytosol] + hydron [cytosol] + phosphate [cytosol]
   Genes: GAP

240. Galactitol transport via PEP:Pyr PTS (periplasm)
   galactitol [periplasm] + phosphonatoenolpyruvate [cytosol] => galactitol 1-phosphate(2-) [cytosol] + pyruvate [cytosol]
   Genes: GAP

241. sn-Glycerol 3-phosphate transport via ABC system (periplasm), EC 3.6.3.20
   ATP(4-) [cytosol] + sn-glycerol 3-phosphate(2-) [periplasm] + H2O [cytosol] => ADP(3-) [cytosol] + sn-glycerol 3-phosphate(2-) [cytosol] + hydron [cytosol] + phosphate [cytosol]
   Genes: GAP

242. sn-glycerol-3-phosphoglycerol transport via ABC system (periplasm)
   ATP(4-) [cytosol] + sn-glycero-3-phosphoglycerol(1-) [periplasm] + H2O [cytosol] => ADP(3-) [cytosol] + sn-glycero-3-phosphoglycerol(1-) [cytosol] + hydron [cytosol] + phosphate [cytosol]
   Genes: GAP

243. sn-glycerol-3-phosphoethanolamine transport via ABC system (periplasm)
   ATP(4-) [cytosol] + 1-(sn-glycero-3-O-phosphonato)-1D-myo-inositol [periplasm] + H2O [cytosol] => ADP(3-) [cytosol] + 1-(sn-glycero-3-O-phosphonato)-1D-myo-inositol [cytosol] + hydron [cytosol] + phosphate [cytosol]
   Genes: GAP

244. sn-glycerol-3-phosphoserine transport via ABC system (periplasm)
   ATP(4-) [cytosol] + sn-glycero-3-phosphoserine(1-) [periplasm] + H2O [cytosol] => ADP(3-) [cytosol] + sn-glycero-3-phosphoserine(1-) [cytosol] + hydron [cytosol] + phosphate [cytosol]
   Genes: GAP

245. sn-glycerol-3-phosphoethanolamine transport via ABC system (periplasm)
   ATP(4-) [cytosol] + glycerophosphatidylethanolamine [periplasm] + H2O [cytosol] => ADP(3-) [cytosol] + glycerophosphatidylethanolamine [cytosol] + hydron [cytosol] + phosphate [cytosol]
   Genes: GAP

246. sn-glycerol-3-phosphocholine transport via ABC system (periplasm)
   ATP(4-) [cytosol] + choline alfoscerate [periplasm] + H2O [cytosol] => ADP(3-) [cytosol] + choline alfoscerate [cytosol] + hydron [cytosol] + phosphate [cytosol]
   Genes: GAP

247. L-Prolinylglycine (Pro-Gly) transport via ABC system (periplasm)
   ATP(4-) [cytosol] + H2O [cytosol] + L-prolinylglycine zwitterion [periplasm] => ADP(3-) [cytosol] + hydron [cytosol] + phosphate [cytosol] + L-prolinylglycine zwitterion [cytosol]
   Genes: GAP

248. Glucose-6-phosphate transport via phosphate antiport (periplasm)
   D-glucopyranose 6-phosphate(2-) [periplasm] + 2 phosphate [cytosol] => D-glucopyranose 6-phosphate(2-) [cytosol] + 2 phosphate [periplasm]
   Genes: GAP

249. Fructose-6-phosphate transport via phosphate antiport (periplasm)
   beta-D-fructofuranose 6-phosphate(2-) [periplasm] + 2 phosphate [cytosol] => beta-D-fructofuranose 6-phosphate(2-) [cytosol] + 2 phosphate [periplasm]
   Genes: GAP

250. D-Glucosamine 6-phosphate transport via phosphate antiport (periplasm)
   alpha-D-glucosamine 6-phosphate(1-) [periplasm] + 2 phosphate [cytosol] => alpha-D-glucosamine 6-phosphate(1-) [cytosol] + 2 phosphate [periplasm]
   Genes: GAP

251. L-Cysteinylglycine (Cys-Gly) transport via ABC system (periplasm)
   ATP(4-) [cytosol] + L-cysteinylglycine zwitterion [periplasm] + H2O [cytosol] => ADP(3-) [cytosol] + L-cysteinylglycine zwitterion [cytosol] + hydron [cytosol] + phosphate [cytosol]
   Genes: GAP

252. Na+/Propionate symporter (periplasm)
   sodium(1+) [periplasm] + propionate [periplasm] => sodium(1+) [cytosol] + propionate [cytosol]
   Genes: GAP

253. arbutin transport via PEP:Pyr PTS (periplasm)
   hydroquinone O-beta-D-glucopyranoside [periplasm] + phosphonatoenolpyruvate [cytosol] => arbutin 6-phosphate(2-) [cytosol] + pyruvate [cytosol]
   Genes: GAP

254. sn-Glycerol 2-phosphate transport via ABC system (periplasm)
   ATP(4-) [cytosol] + glycerol 2-phosphate(2-) [periplasm] + H2O [cytosol] => ADP(3-) [cytosol] + glycerol 2-phosphate(2-) [cytosol] + hydron [cytosol] + phosphate [cytosol]
   Genes: GAP

255. methylpshophonic acid abc transporter
   ATP(4-) [cytosol] + H2O [cytosol] + methylphosphonate(1-) [periplasm] => ADP(3-) [cytosol] + hydron [cytosol] + methylphosphonate(1-) [cytosol] + phosphate [cytosol]
   Genes: GAP

256. L-valine transport via ABC system (periplasm)
   ATP(4-) [cytosol] + H2O [cytosol] + L-valine zwitterion [periplasm] => ADP(3-) [cytosol] + hydron [cytosol] + phosphate [cytosol] + L-valine zwitterion [cytosol]
   Genes: PGOJNJHH_03811 and PGOJNJHH_03810 and PGOJNJHH_03815 and PGOJNJHH_03808 and PGOJNJHH_03807

257. L-valine transport out via proton antiport (periplasm)
   hydron [periplasm] + L-valine zwitterion [cytosol] => hydron [cytosol] + L-valine zwitterion [periplasm]
   Genes: (PGOJNJHH_02897 and PGOJNJHH_02896) or PGOJNJHH_04530

258. L-valine reversible transport via proton symport (periplasm)
   hydron [periplasm] + L-valine zwitterion [periplasm] => hydron [cytosol] + L-valine zwitterion [cytosol]
   Genes: PGOJNJHH_00390

259. L-alanine transport via ABC system (periplasm)
   L-alanine [periplasm] + ATP(4-) [cytosol] + H2O [cytosol] => ADP(3-) [cytosol] + L-alanine [cytosol] + hydron [cytosol] + phosphate [cytosol]
   Genes: PGOJNJHH_03807 and PGOJNJHH_03810 and PGOJNJHH_03808 and PGOJNJHH_03815 and PGOJNJHH_03811

260. L-alanine export via facilited diffusion
   L-alanine [cytosol] => L-alanine [periplasm]
   Genes: PGOJNJHH_02882

261. L-alanine transport in via sodium symport (periplasm)
   L-alanine [periplasm] + sodium(1+) [periplasm] => L-alanine [cytosol] + sodium(1+) [cytosol]
   Genes: PGOJNJHH_00017

262. L-alanine transport in via proton symport (periplasm)
   L-alanine [periplasm] + hydron [periplasm] => L-alanine [cytosol] + hydron [cytosol]
   Genes: PGOJNJHH_04607 or PGOJNJHH_04481

263. L-cysteine uptake via ABC system (periplasm), EC 3.6.3.21
   ATP(4-) [cytosol] + L-cysteine zwitterion [periplasm] + H2O [cytosol] => ADP(3-) [cytosol] + L-cysteine zwitterion [cytosol] + hydron [cytosol] + phosphate [cytosol]
   Genes: PGOJNJHH_02049 and PGOJNJHH_04917 and PGOJNJHH_02048

264. L-cysteine export via facilitated transport
   L-cysteine zwitterion [cytosol] => L-cysteine zwitterion [periplasm]
   Genes: PGOJNJHH_02815 or PGOJNJHH_01635

265. L-cysteine export via ABC system (cytoplasm to periplasm), EC 3.6.3.21
   ATP(4-) [cytosol] + L-cysteine zwitterion [cytosol] + H2O [cytosol] => ADP(3-) [cytosol] + L-cysteine zwitterion [periplasm] + hydron [cytosol] + phosphate [cytosol]
   Genes: GAP

266. L-leucine transport via ABC system (periplasm)
   ATP(4-) [cytosol] + H2O [cytosol] + L-leucine zwitterion [periplasm] => ADP(3-) [cytosol] + hydron [cytosol] + L-leucine zwitterion [cytosol] + phosphate [cytosol]
   Genes: (PGOJNJHH_03808 and PGOJNJHH_03815 and PGOJNJHH_03811 and PGOJNJHH_03807 and PGOJNJHH_03810) or (PGOJNJHH_03812 and PGOJNJHH_03810 and PGOJNJHH_03808 and PGOJNJHH_03811 and PGOJNJHH_03807)

267. L-leucine transport out via proton antiport (periplasm)
   hydron [periplasm] + L-leucine zwitterion [cytosol] => hydron [cytosol] + L-leucine zwitterion [periplasm]
   Genes: PGOJNJHH_01888 or PGOJNJHH_04530

268. L-leucine reversible transport via proton symport (periplasm)
   hydron [periplasm] + L-leucine zwitterion [periplasm] => hydron [cytosol] + L-leucine zwitterion [cytosol]
   Genes: PGOJNJHH_00390

269. L-methionine transport via ABC system (periplasm)
   ATP(4-) [cytosol] + H2O [cytosol] + L-methionine [periplasm] => ADP(3-) [cytosol] + hydron [cytosol] + L-methionine [cytosol] + phosphate [cytosol]
   Genes: PGOJNJHH_00199 and PGOJNJHH_00198 and PGOJNJHH_00200

270. L-methionine tranport out via proton antiport (periplasm)
   hydron [periplasm] + L-methionine [cytosol] => hydron [cytosol] + L-methionine [periplasm]
   Genes: PGOJNJHH_01888 or PGOJNJHH_04530

271. L-serine via sodium symport (periplasm)
   sodium(1+) [periplasm] + L-serine [periplasm] => sodium(1+) [cytosol] + L-serine [cytosol]
   Genes: PGOJNJHH_03452

272. L-serine export via facilitated transport
   L-serine [cytosol] => L-serine [periplasm]
   Genes: PGOJNJHH_01635

273. L-serine reversible transport via proton symport (periplasm)
   hydron [periplasm] + L-serine [periplasm] => hydron [cytosol] + L-serine [cytosol]
   Genes: PGOJNJHH_03029 or PGOJNJHH_03478

274. L-isoleucine transport via ABC system (periplasm)
   ATP(4-) [cytosol] + H2O [cytosol] + L-isoleucine zwitterion [periplasm] => ADP(3-) [cytosol] + hydron [cytosol] + L-isoleucine zwitterion [cytosol] + phosphate [cytosol]
   Genes: PGOJNJHH_03810 and PGOJNJHH_03808 and PGOJNJHH_03815 and PGOJNJHH_03811 and PGOJNJHH_03807

275. L-isoleucine transport out via proton antiport (periplasm)
   hydron [periplasm] + L-isoleucine zwitterion [cytosol] => hydron [cytosol] + L-isoleucine zwitterion [periplasm]
   Genes: PGOJNJHH_04530

276. L-isoleucine reversible transport via proton symport (periplasm)
   hydron [periplasm] + L-isoleucine zwitterion [periplasm] => hydron [cytosol] + L-isoleucine zwitterion [cytosol]
   Genes: PGOJNJHH_00390

277. spermidine transport via ABC system (periplasm), EC 3.6.3.31
   ATP(4-) [cytosol] + H2O [cytosol] + spermidine(3+) [periplasm] => ADP(3-) [cytosol] + hydron [cytosol] + phosphate [cytosol] + spermidine(3+) [cytosol]
   Genes: PGOJNJHH_01183 and PGOJNJHH_01185 and PGOJNJHH_01184 and PGOJNJHH_01186

278. spermidine transport out via proton antiport (periplasm)
   hydron [periplasm] + spermidine(3+) [cytosol] => hydron [cytosol] + spermidine(3+) [periplasm]
   Genes: PGOJNJHH_06268 and PGOJNJHH_06269

279. Reduced glutathione via ABC system (periplasm)
   ATP(4-) [cytosol] + glutathionate(1-) [periplasm] + H2O [cytosol] => ADP(3-) [cytosol] + glutathionate(1-) [cytosol] + hydron [cytosol] + phosphate [cytosol]
   Genes: PGOJNJHH_00855 and PGOJNJHH_00854 and PGOJNJHH_00853 and PGOJNJHH_00856

280. glutathione export via ABC system (cytoplasm to periplasm)
   ATP(4-) [cytosol] + glutathionate(1-) [cytosol] + H2O [cytosol] => ADP(3-) [cytosol] + glutathionate(1-) [periplasm] + hydron [cytosol] + phosphate [cytosol]
   Genes: GAP

281. glycine transport in via sodium symport (periplasm)
   glycine [periplasm] + sodium(1+) [periplasm] => glycine [cytosol] + sodium(1+) [cytosol]
   Genes: PGOJNJHH_00017

282. glycine transport via facillitated diffusion
   glycine [cytosol] <=> glycine [periplasm]
   Genes: PGOJNJHH_04261

283. glycine transport in via proton symport (periplasm)
   glycine [periplasm] + hydron [periplasm] => glycine [cytosol] + hydron [cytosol]
   Genes: PGOJNJHH_01891 or PGOJNJHH_04607

284. beta-alanine transport in via proton symport (periplasm)
   beta-alanine [periplasm] + hydron [periplasm] => beta-alanine [cytosol] + hydron [cytosol]
   Genes: PGOJNJHH_04607

285. D-alanine transport in via proton symport (periplasm)
   D-alanine [periplasm] + hydron [periplasm] => D-alanine [cytosol] + hydron [cytosol]
   Genes: PGOJNJHH_04607

286. L-galactonate transport via proton symport (periplasm)
   L-galactonate [periplasm] + hydron [periplasm] => L-galactonate [cytosol] + hydron [cytosol]
   Genes: PGOJNJHH_04704

287. thymine transport out via proton antiport (periplasm)
   hydron [periplasm] + thymine [cytosol] => hydron [cytosol] + thymine [periplasm]

288. ethanolamine transport in via proton symport
   ethanolaminium(1+) [periplasm] + hydron [periplasm] => ethanolaminium(1+) [cytosol] + hydron [cytosol]

289. L-alanyl-L-glutamate transport in via proton symport (periplasm)
   L-alanyl-L-glutamate(1-) [periplasm] + hydron [periplasm] => L-alanyl-L-glutamate(1-) [cytosol] + hydron [cytosol]
   Genes: PGOJNJHH_01711 or PGOJNJHH_03856 or PGOJNJHH_04481 or PGOJNJHH_00693

290. L-alanyl-D-glutamate transport in via proton symport (periplasm)
   L-alanyl-D-glutamate(1-) [periplasm] + hydron [periplasm] => L-alanyl-D-glutamate(1-) [cytosol] + hydron [cytosol]
   Genes: PGOJNJHH_00693 or PGOJNJHH_01711 or PGOJNJHH_03856 or PGOJNJHH_04481

291. Biotin transport via proton symport (periplasm)
   biotinate [periplasm] + hydron [periplasm] => biotinate [cytosol] + hydron [cytosol]

292. D-tartrate transport via proton symport (3 H) (periplasm)
   3 hydron [periplasm] + D-tartrate(2-) [periplasm] => 3 hydron [cytosol] + D-tartrate(2-) [cytosol]
   Genes: PGOJNJHH_04472

293. quorum signal AI-2 exporter
   (2R,4S)-2-methyltetrahydrofuran-2,3,3,4-tetrol [cytosol] => (2R,4S)-2-methyltetrahydrofuran-2,3,3,4-tetrol [periplasm]
   Genes: PGOJNJHH_01674

294. autoinducer-2 ABC transporter
   ATP(4-) [cytosol] + H2O [cytosol] + (2R,4S)-2-methyltetrahydrofuran-2,3,3,4-tetrol [periplasm] => ADP(3-) [cytosol] + hydron [cytosol] + (2R,4S)-2-methyltetrahydrofuran-2,3,3,4-tetrol [cytosol] + phosphate [cytosol]
   Genes: PGOJNJHH_01610 and PGOJNJHH_01607 and PGOJNJHH_01609 and PGOJNJHH_01608

295. 4-hydroxybenzoate transport out via antiporter
   4-hydroxybenzoate [cytosol] + hydron [periplasm] => 4-hydroxybenzoate [periplasm] + hydron [cytosol]
   Genes: PGOJNJHH_03598 and PGOJNJHH_03599

296. uric acid transporter
   hydron [periplasm] + 7H-purine-2,6,8-triol [periplasm] => hydron [cytosol] + 7H-purine-2,6,8-triol [cytosol]
   Genes: PGOJNJHH_03138

297. D-xylose transport in via proton symport (periplasm)
   hydron [periplasm] + D-xylopyranose [periplasm] => hydron [cytosol] + D-xylopyranose [cytosol]
   Genes: GAP

298. S-methylmethionine permease (periplasm)
   hydron [periplasm] + S-methyl-L-methionine [periplasm] => hydron [cytosol] + S-methyl-L-methionine [cytosol]
   Genes: GAP

299. Fructoselysine transport via proton symport (periplasm)
   fructosyllysine(1+) [periplasm] + hydron [periplasm] => fructosyllysine(1+) [cytosol] + hydron [cytosol]
   Genes: GAP

300. psicoselysine transport via proton symport (periplasm)
   hydron [periplasm] + psicosyllysine(1+) [periplasm] => hydron [cytosol] + psicosyllysine(1+) [cytosol]
   Genes: GAP

301. cholate transport via proton antiport
   Cholate c [cytosol] + hydron [periplasm] => Cholate c [periplasm] + hydron [cytosol]
   Genes: GAP

Subsystem: Transport, Inner Membrane